Glycine and Serine Metabolism in Bacillus amyloliquefaciens DSM 7
Subsystem of EMBL GEMs Bacillus amyloliquefaciens DSM 7, a genome-scale metabolic model of Bacillus amyloliquefaciens DSM 7. It holds 11 reactions and 13 genes.
The model file names no subsystems; reactions are grouped by the subsystem or pathway that their identifiers have in BiGG, VMH, KEGG or MetaCyc, so a group may be only a fragment of its pathway.

1. D-serine dehydrogenase (DSERDHr)
   NADP+ + D-Serine <-> 2-Aminomalonate semialdehyde + H+ + NADPH  (cytosol)
   Genes: WP_013352776.1

2. L-serine dehydrogenase (LSERDHr), EC 1.1.1.276
   NADP+ + L-Serine <-> 2-Aminomalonate semialdehyde + H+ + NADPH  (cytosol)
   Genes: WP_013352776.1 or WP_013353553.1

3. Glycerate kinase (GLYCK2), EC 2.7.1.31
   ATP + (R)-Glycerate -> D-Glycerate 2-phosphate + ADP + H+  (cytosol)
   Genes: WP_013350732.1

4. Phosphoglycerate dehydrogenase (PGCD), EC 1.1.1.95
   3-Phospho-D-glycerate + NAD+ -> 3-Phosphohydroxypyruvate + H+ + NADH  (cytosol)
   Genes: WP_013352714.1

5. Phosphoserine transaminase (PSERT), EC 2.6.1.52
   3-Phosphohydroxypyruvate + L-Glutamate -> 2-Oxoglutarate + O-Phospho-L-serine  (cytosol)
   Genes: WP_013351711.1

6. Phosphoserine phosphatase (L-serine) (PSP_L), EC 3.1.3.3
   H2O + O-Phospho-L-serine -> Phosphate + L-Serine  (cytosol)
   Genes: WP_013351102.1

7. Glycine hydroxymethyltransferase, reversible (GHMT2r), EC 2.1.2.1
   L-Serine + 5,6,7,8-Tetrahydrofolate <-> Glycine + H2O + 5,10-Methylenetetrahydrofolate  (cytosol)
   Genes: WP_013352962.1 or WP_013353912.1

8. Glycine C-acetyltransferase (GLYAT), EC 2.3.1.37
   Acetyl-CoA + Glycine <-> L-2-Amino-3-oxobutanoate + CoA  (cytosol)
   Genes: WP_013352322.1

9. L-serine deaminase (SERD_L), EC 4.3.1.19
   L-Serine -> Ammonium + Pyruvate  (cytosol)
   Genes: WP_013352226.1 and WP_013352227.1

10. D-serine deaminase (SERD_D), EC 4.3.1.18
   D-Serine -> Ammonium + Pyruvate  (cytosol)
   Genes: WP_013352775.1

11. L-threonine dehydrogenase (THRD), EC 1.1.1.103
   NAD+ + L-Threonine -> L-2-Amino-3-oxobutanoate + H+ + NADH  (cytosol)
   Genes: WP_014470388.1